One subsystem of Path2Models BMID000000141039, a genome-scale metabolic model of Agrobacterium sp. (strain H13-3): 12 reactions and 18 genes.
The model assigns no subsystems; reactions are grouped by the KEGG pathway of their KEGG reaction, so a group may be only a fragment of its pathway. Arrows are two-way because the pipeline did not curate directions.

- 2 H(+) + 3 H2O + 3 NADP(+) + hydrogen selenide <-> 5 H(+) + selenous acid + 3 NADPH in the intracellular. Hydrogen selenide:NADP+ oxidoreductase (EC 1.8.1.2, 1.8.1.9), encoded by AGROH133_07647 or AGROH133_13117 or AGROH133_14469. KEGG R03596.
- H(+) + selenous acid + 4 glutathione <-> glutathione disulfide(2-) + 3 H2O + selenodiglutathione(2-) in the intracellular. R09367, no gene assigned. KEGG R09367.
- H(+) + L-alanine zwitterion + an oxidized electron acceptor + hydrogen selenide <-> AH2 + L-selenocysteine zwitterion in the intracellular. L-selenocysteine selenide-lyase (L-alanine-forming) (EC 4.4.1.16), encoded by AGROH133_06909. KEGG R03599.
- 2 H(+) + selenic acid + ATP <-> 2 H(+) + diphosphate(3-) + adenosine 5'-phosphoselenate in the intracellular. ATP:selenate adenylyltransferase (EC 2.7.7.4), encoded by AGROH133_04511 or AGROH133_04512 or MetaCyc_GH59_758_MONOMER or MetaCyc_GH59_759_MONOMER. KEGG R04929.
- diphosphate(3-) + AMP + Sem-tRNA(Met) <-> L-selenomethionine + ATP + tRNA(Met) in the intracellular. Selenomethionine:tRNAMet ligase (AMP-forming) (EC 6.1.1.10), encoded by AGROH133_06113. KEGG R04773.
- NH4(+) + 2-oxobutanoate + methylselenol <-> L-selenomethionine + H2O in the intracellular. Selenomethionine methanethiol-lyase (deaminating) (EC 4.4.1.1, 4.4.1.11), encoded by AGROH133_10311. KEGG R04770.
- 5 H(+) + L-selenomethionine + tetrahydropteroyltri-L-glutamate(4-) <-> 5 H(+) + selenohomocysteine + 5-methyltetrahydropteroyltri-L-glutamate(4-) in the intracellular. 5-methyltetrahydropteroyltri-L-glutamate:L-selenohomocysteine Se-methyltransferase (EC 2.1.1.13, 2.1.1.14), encoded by AGROH133_07572 or AGROH133_15062 or MetaCyc_GH59_5287_MONOMER. KEGG R09365.
- 2 H(+) + NH4(+) + pyruvate + selenohomocysteine <-> 2 H(+) + L-selenocystathionine + H2O in the intracellular. Selenocystathionine L-homocysteine-lyase (deaminating) (EC 4.4.1.8), encoded by AGROH133_06365 or MetaCyc_GH59_1542_MONOMER. KEGG R04941.
- H2O + Se-methyl-L-selenocysteine zwitterion <-> NH4(+) + pyruvate + methylselenol in the intracellular. Se-methyl-L-selenocysteine methaneselenol-lyase (deaminating; pyruvate-forming) (EC 4.4.1.16), encoded by AGROH133_06909. KEGG R09366.
- 2 H2O + 2 NADP(+) + methylselenol <-> 2 H(+) + Methylselenic acid + 2 NADPH in the intracellular. methaneselenol:NADP+ oxidoreductase (EC 1.8.1.9), encoded by AGROH133_07647 or AGROH133_13117 or AGROH133_14469. KEGG R09372.
- H(+) + phosphate + L-selenocysteinyl-tRNA(Sec) <-> selenophosphate + L-seryl-tRNA(Sec) in the intracellular. selenophosphate:L-seryl-tRNASec selenium transferase (EC 2.9.1.1), encoded by AGROH133_11031 or MetaCyc_GH59_3475_MONOMER. KEGG R08219.
- H2O + ATP + hydrogen selenide <-> H(+) + selenophosphate + AMP + phosphate in the intracellular. ATP:selenide, water phosphotransferase (EC 2.7.9.3), encoded by MetaCyc_GH59_5061_MONOMER. KEGG R03595.

Genes: AGROH133_07647, AGROH133_13117, AGROH133_14469, AGROH133_10311, AGROH133_06113, AGROH133_06909, AGROH133_04511, AGROH133_04512, MetaCyc_GH59_758_MONOMER, MetaCyc_GH59_759_MONOMER, AGROH133_11031, MetaCyc_GH59_3475_MONOMER, AGROH133_06365, MetaCyc_GH59_1542_MONOMER, AGROH133_07572, AGROH133_15062, MetaCyc_GH59_5287_MONOMER, MetaCyc_GH59_5061_MONOMER

Subsystem: Selenocompound metabolism